Citric acid cycle in Escherichia coli 2756500
Subsystem of AGORA2 Escherichia coli 2756500, a genome-scale metabolic model of Escherichia coli 2756500, version 2.01. It holds 26 reactions and 42 genes.

reaction | equation | compartment | EC | gene rule | PMID
aconitase (half-reaction A, Citrate hydro-lyase) | Citrate ⇌ cis-Aconitate + Water | cytosol | 4.2.1.3 | EC2756500_RS02010 or (EC2756500_RS08160 and EC2756500_RS08160) | -
aconitase (half-reaction B, Isocitrate hydro-lyase) | cis-Aconitate + Water ⇌ Isocitrate | cytosol | 4.2.1.3 | EC2756500_RS02010 or (EC2756500_RS08160 and EC2756500_RS08160) | -
isocitrate dehydrogenase NAD irreversible | Isocitrate + Nicotinamide adenine dinucleotide → 2-Oxoglutarate + Carbon dioxide + Nicotinamide adenine dinucleotide - reduced | cytosol | - | - | -
2-oxoglutarate dehydrogenase | 2-Oxoglutarate + proton + Thiamine diphosphate → 3-Carboxy-1-hydroxypropyl-ThPP + Carbon dioxide | cytosol | 1.2.4.2 | 1116012.3.376_13.peg or 1116012.3.993_11.peg or 1116012.3.994_12.peg | -
3-Carboxy-1-hydroxypropyl-ThPP:lipoamide | 3-Carboxy-1-hydroxypropyl-ThPP + lipoamide ⇌ S-Succinyldihydrolipoamide + Thiamine diphosphate | cytosol | 1.2.4.2 | 1116012.3.376_13.peg or 1116012.3.993_11.peg or 1116012.3.994_12.peg | -
Isocitrate Dehydrogenase (NADP) | Isocitrate + Nicotinamide adenine dinucleotide phosphate → 2-Oxoglutarate + Carbon dioxide + Nicotinamide adenine dinucleotide phosphate - reduced | cytosol | 1.1.1.42 | 1116012.3.1467_7.peg | -
Isocitrate lyase | Isocitrate → glyoxylate + Succinate | cytosol | 4.1.3.1 | 1116012.3.120_41.peg or 1116012.3.4742_41.peg | -
succinate dehydrogenase | Flavin adenine dinucleotide oxidized + Succinate → Flavin adenine dinucleotide reduced + Fumarate | cytosol | - | - | -
fumarate reductase | Fumarate + Menaquinol 8 → Menaquinone 8 + Succinate | cytosol | 1.3.99.1 | 1116012.3.4920_26.peg or 1116012.3.4921_24.peg or 1116012.3.4923_22.peg or 1116012.3.991_22.peg | -
Malate dehydrogenase (menaquinone 8 as acceptor) | L-malate + Menaquinone 8 → Menaquinol 8 + Oxaloacetate | cytosol | 1.1.5.4 | 1116012.3.2599_40.peg | -
Malate Dehydrogenase | L-malate + Nicotinamide adenine dinucleotide ⇌ proton + Nicotinamide adenine dinucleotide - reduced + Oxaloacetate | cytosol | 1.1.1.299, 1.1.1.37 | 1116012.3.1109_38.peg or 1116012.3.3941_38.peg | -
ITP oxaloacetate carboxy lyase adding ITP phosphoenolpyruvate forming, irreversible | ITP(3-) + Oxaloacetate → Carbon dioxide + IDP(3-) + Phosphoenolpyruvate | cytosol | - | EC2756500_RS22325 | -
Oxaloacetate synthase, reversible | Citrate + Coenzyme A + proton ⇌ Acetyl-CoA + Water + Oxaloacetate | cytosol | 2.3.3.1, 2.3.3.3, 4.1.3.7 | 1116012.3.987.peg | -
phosphoenolpyruvate carboxykinase | ATP + Oxaloacetate → ADP + Carbon dioxide + Phosphoenolpyruvate | cytosol | 4.1.1.49 | EC2756500_RS20980 | -
succinate dehydrogenase (irreversible) (menaquinone8) | Menaquinone 8 + Succinate → Fumarate + Menaquinol 8 | cytosol | - | 1116012.3.989_29.peg or 1116012.3.990_33.peg or 1116012.3.992_28.peg | -
fumarate reductase | 2-Demethylmenaquinol 8 + Fumarate → 2-Demethylmenaquinone 8 + Succinate | cytosol | 1.3.99.1 | 1116012.3.4920_26.peg or 1116012.3.4921_24.peg or 1116012.3.4923_22.peg or 1116012.3.991_22.peg | -
succinate dehydrogenase (irreversible) | Ubiquinone-8 + Succinate → Fumarate + Ubiquinol-8 | cytosol | 1.3.5.2 | 1116012.3.989_29.peg or 1116012.3.990_33.peg or 1116012.3.992_28.peg | -
fumarate reductase | Fumarate + Ubiquinol-8 → Ubiquinone-8 + Succinate | cytosol | 1.3.99.1 | - | -
succinyl-CoA synthetase (ADP-forming) | ATP + Coenzyme A + Succinate ⇌ ADP + hydrogenphosphate + Succinyl-CoA | cytosol | 6.2.1.5 | 1116012.3.995_21.peg or 1116012.3.996_20.peg | -
succinyl-CoA:enzyme N6-(dihydrolipoyl)lysine S-succinyltransferase, irreversible | dihydrolipoamide + Succinyl-CoA → S-Succinyldihydrolipoamide + Coenzyme A | cytosol | - | 1116012.3.376_13.peg or 1116012.3.993_11.peg or 1116012.3.994_12.peg | -
Fumarase | Fumarate + Water ⇌ L-malate | cytosol | 4.2.1.2 | 1116012.3.1931_36.peg or 1116012.3.1932_34.peg or 1116012.3.4863_35.peg or 1116012.3.4905_36.peg | -
(S)-Malate:FAD oxidoreductase, irreversible | Flavin adenine dinucleotide oxidized + L-malate → Flavin adenine dinucleotide reduced + Oxaloacetate | cytosol | - | WP_001474462.1 or EC2756500_RS13295 | -
Malate dehydrogenase (ubiquinone 8 as acceptor) | L-malate + Ubiquinone-8 → Oxaloacetate + Ubiquinol-8 | cytosol | 1.1.5.4 | 1116012.3.2599_40.peg | -
malic enzyme (NAD) | L-malate + Nicotinamide adenine dinucleotide → Carbon dioxide + Nicotinamide adenine dinucleotide - reduced + Pyruvate | cytosol | 1.1.1.38 | EC2756500_RS09190 or WP_001730006.1 | -
Citrate Lyase | Citrate → Acetate + Oxaloacetate | cytosol | 4.1.3.6 | EC2756500_RS04520 or EC2756500_RS04515 or EC2756500_RS04525 | -
succinate dehyrdogenase | Flavin adenine dinucleotide reduced + Ubiquinone-8 ⇌ Flavin adenine dinucleotide oxidized + Ubiquinol-8 | cytosol | 1.3.99.1 | ((EC2756500_RS25400 or EC2756500_RS05075 or WP_001466923.1 or EC2756500_RS25140) and (EC2756500_RS05080 or EC2756500_RS25135)) or EC2756500_RS05065 or EC2756500_RS05070 | -

Genes: 1116012.3.376_13.peg, 1116012.3.993_11.peg, 1116012.3.994_12.peg, EC2756500_RS02010, EC2756500_RS08160, EC2756500_RS04520, EC2756500_RS04515, EC2756500_RS04525, 1116012.3.4920_26.peg, 1116012.3.4921_24.peg, 1116012.3.4923_22.peg, 1116012.3.991_22.peg, 1116012.3.1931_36.peg, 1116012.3.1932_34.peg, 1116012.3.4863_35.peg, 1116012.3.4905_36.peg, 1116012.3.1467_7.peg, 1116012.3.120_41.peg, 1116012.3.4742_41.peg, WP_001474462.1, EC2756500_RS13295, 1116012.3.1109_38.peg, 1116012.3.3941_38.peg, 1116012.3.2599_40.peg, EC2756500_RS09190, WP_001730006.1, EC2756500_RS22325, 1116012.3.987.peg, EC2756500_RS20980, EC2756500_RS25400, EC2756500_RS05075, WP_001466923.1, EC2756500_RS25140, EC2756500_RS05080, EC2756500_RS25135, EC2756500_RS05065, EC2756500_RS05070, 1116012.3.989_29.peg, 1116012.3.990_33.peg, 1116012.3.992_28.peg, 1116012.3.995_21.peg, 1116012.3.996_20.peg